Transport in an organism or community that the file does not name (part 1 of 2)
Subsystem of SRR9274983.asm1 (Gibbons-Lab/2021_microbiome_course_data), a genome-scale metabolic model of an organism or community that the file does not name. It holds 169 reactions and 110 genes.
The model file names no subsystems; reactions are grouped by the subsystem or pathway that their identifiers have in BiGG, VMH, KEGG or MetaCyc, so a group may be only a fragment of its pathway.

1. 2 Phosphoglycolate transport inout via proton symport (2PGLYCt6)
   2-Phosphoglycolate [extracellular space] + H+ [extracellular space] <=> 2-Phosphoglycolate [cytosol] + H+ [cytosol]
   MetaNetX MNXR94822

2. 3 methylbutanoic acid transport H symport (3MBAt6)
   3 methylbutanoic acid [cytosol] + H+ [cytosol] <=> 3 methylbutanoic acid [extracellular space] + H+ [extracellular space]

3. MNXR68734 (4HBAt)
   4-Hydroxy-benzyl alcohol [extracellular space] <=> 4-Hydroxy-benzyl alcohol [cytosol]

4. Trans-4-Hydroxy-L-proline transport (transport mechanism unknown - evidence from biolog data) (4HPRO_LT_Et)
   Trans 4 Hydroxy L proline [extracellular space] <=> Trans 4 Hydroxy L proline [cytosol]

5. Acetoacetate transport (transport mechanism unknown - evidence from biolog data) (ACAC_Et)
   Acetoacetate [extracellular space] <=> Acetoacetate [cytosol]

6. N-Acetyl-D-glucosamine transport via PEP:Pyr PTS (ACGApts)
   N-Acetyl-D-glucosamine [extracellular space] + Phosphoenolpyruvate [cytosol] => N-Acetyl-D-glucosamine 6-phosphate [cytosol] + Pyruvate [cytosol]
   Genes: k141_117_2 or k141_162_5 or (k141_117_2 and k141_162_5)
   MetaNetX MNXR95253

7. Galactose transport via PTS (GALpts)
   D-Galactose [extracellular space] + Phosphoenolpyruvate [cytosol] <=> D-Galactose 6-phosphate [cytosol] + Pyruvate [cytosol]
   Genes: k141_117_2

8. L-alanine transport via ABC system (ALAabc)
   L-Alanine [extracellular space] + ATP [cytosol] + H2O [cytosol] => ADP [cytosol] + L-Alanine [cytosol] + H+ [cytosol] + Phosphate [cytosol]
   Genes: k141_105_25 or k141_120_58 or k141_163_4 or k141_53_33 or (k141_0_15 and k141_0_16 and k141_0_17 and k141_0_18)
   MetaNetX MNXR95703

9. ARBT6Pt
   Arbutin 6-phosphate [extracellular space] <=> Arbutin 6-phosphate [cytosol]

10. Arbutin transport via PEPPyr PTS (ARBTpts)
   Arbutin [extracellular space] + Phosphoenolpyruvate [cytosol] => Arbutin 6-phosphate [cytosol] + Pyruvate [cytosol]
   Genes: k141_117_2 or (k141_117_2 and k141_162_5)
   Rhea 34943, 34944; MetaNetX MNXR95932

11. L-arabinose transport via ABC system (ARBabc), EC 3.6.3.17
   L-Arabinose [extracellular space] + ATP [cytosol] + H2O [cytosol] => ADP [cytosol] + L-Arabinose [cytosol] + H+ [cytosol] + Phosphate [cytosol]
   Genes: k141_156_28 or (k141_120_68 and k141_163_37 and k141_76_3)
   MetaNetX MNXR95935

12. L-arabinose transport via proton symport (ARBt2r)
   L-Arabinose [extracellular space] + H+ [extracellular space] => L-Arabinose [cytosol] + H+ [cytosol]
   Genes: k141_162_6 or k141_163_37
   MetaNetX MNXR95936

13. L-ascorbate transport via PEP:Pyr PTS (ASCBpts)
   L-Ascorbate [extracellular space] + Phosphoenolpyruvate [cytosol] => L-ascorbate-6-phosphate [cytosol] + Pyruvate [cytosol]
   Genes: k141_117_2

14. Arsenite transport via diffusion (extracellular to cytoplasm) (ASO3tex_1)
   Arsenite [cytosol] <=> Arsenite [extracellular space]

15. L-aspartate transport via ABC system (ASPabc), EC 3.6.3.21
   L-Aspartate [extracellular space] + ATP [cytosol] + H2O [cytosol] => ADP [cytosol] + L-Aspartate [cytosol] + H+ [cytosol] + Phosphate [cytosol]
   Genes: k141_105_25 or k141_120_58 or k141_163_4 or k141_53_33 or (k141_105_25 and k141_53_33)
   Rhea 29039, 29040; MetaNetX MNXR96103

16. Beta Alanine transport in via proton symport (BALAt2r)
   Beta-Alanine [extracellular space] + H+ [extracellular space] => Beta-Alanine [cytosol] + H+ [cytosol]
   Genes: k141_96_10
   Rhea 29459, 29460; MetaNetX MNXR96212

17. Biotin ABC transporter (BTNt)
   ATP [cytosol] + Biotin [extracellular space] + H2O [cytosol] => ADP [cytosol] + Biotin [cytosol] + H+ [cytosol] + Phosphate [cytosol]
   Genes: k141_105_3 and k141_151_6

18. Calcium efflux  via ABC system (CA2abc1), EC 3.6.3.8
   ATP [cytosol] + Calcium [cytosol] + H2O [cytosol] => ADP [cytosol] + Calcium [extracellular space] + H+ [cytosol] + Phosphate [cytosol]
   Genes: k141_112_1
   Rhea 18105, 18106; MetaNetX MNXR96435

19. Cadmium transport out via ABC system (CD2abc1), EC 3.6.3.3, 3.6.3.46
   ATP [cytosol] + Cadmium [cytosol] + H2O [cytosol] => ADP [cytosol] + Cadmium [extracellular space] + H+ [cytosol] + Phosphate [cytosol]
   Genes: k141_64_65
   Rhea 12132, 12133; MetaNetX MNXR96495

20. Cellobiose transport via ATP transporter (CELLBabc)
   ATP [cytosol] + Cellobiose [extracellular space] + H2O [cytosol] => ADP [cytosol] + Cellobiose [cytosol] + H+ [cytosol] + Phosphate [cytosol]
   Genes: k141_132_49 and k141_55_5 and k141_76_65
   MetaNetX MNXR96587

21. Choline transport via ABC system (CHLabc)
   ATP [cytosol] + Choline [extracellular space] + H2O [cytosol] => ADP [cytosol] + Choline [cytosol] + H+ [cytosol] + Phosphate [cytosol]
   Genes: k141_163_45 and k141_172_93 and k141_70_7
   Rhea 38715, 38716; MetaNetX MNXR96691

22. MNXR1163 (CHSTEROLt_1)
   ATP [cytosol] + Chsterol c [extracellular space] + H2O [cytosol] => ADP [cytosol] + Chsterol c [cytosol] + H+ [cytosol] + Phosphate [cytosol]

23. COAt
   CoA [extracellular space] <=> CoA [cytosol]
   MetaNetX MNXR96815

24. Cytosine transport in via proton symport (CSNt2)
   Cytosine [extracellular space] + H+ [extracellular space] => Cytosine [cytosol] + H+ [cytosol]
   Genes: k141_158_5 or k141_158_7
   Rhea 29935, 29936; MetaNetX MNXR96929

25. L-cysteine transport via ABC system (CYSabc), EC 3.6.3.21
   ATP [cytosol] + L-Cysteine [extracellular space] + H2O [cytosol] => ADP [cytosol] + L-Cysteine [cytosol] + H+ [cytosol] + Phosphate [cytosol]
   Genes: k141_105_25 or k141_120_58 or k141_163_4 or k141_53_33 or (k141_53_33 and k141_53_35)
   Rhea 29783, 29784; MetaNetX MNXR97025

26. D-alanine transport via proton symport (DALAt2r)
   D-Alanine [extracellular space] + H+ [extracellular space] => D-Alanine [cytosol] + H+ [cytosol]
   Genes: k141_163_2 or k141_163_6
   Rhea 28903, 28904; MetaNetX MNXR97135

27. Dextrin transport in via proton symport (DEXTRINt2)
   Dextrin [extracellular space] + H+ [extracellular space] => Dextrin [cytosol] + H+ [cytosol]
   MetaNetX MNXR97260

28. Dipeptide transport via ABC system  ala asp (DIPEPabc1)
   Ala L asp L [extracellular space] + ATP [cytosol] + H2O [cytosol] => ADP [cytosol] + Ala L asp L [cytosol] + H+ [cytosol] + Phosphate [cytosol]
   Genes: k141_76_25 and k141_76_62 and k141_76_63
   Rhea 37263, 37264; MetaNetX MNXR97467

29. Dipeptide transport via ABC system  gly glu (DIPEPabc10)
   ATP [cytosol] + Gly glu L [extracellular space] + H2O [cytosol] => ADP [cytosol] + Gly glu L [cytosol] + H+ [cytosol] + Phosphate [cytosol]
   Genes: k141_76_25 and k141_76_62 and k141_76_63
   MetaNetX MNXR97468

30. Dipeptide transport via ABC system  met ala (DIPEPabc12)
   ATP [cytosol] + H2O [cytosol] + Met L ala L C8H16N2O3S [extracellular space] => ADP [cytosol] + H+ [cytosol] + Met L ala L C8H16N2O3S [cytosol] + Phosphate [cytosol]
   Genes: k141_76_25 and k141_76_62 and k141_76_63
   MetaNetX MNXR97470

31. Dipeptide transport via ABC system  gly asp (DIPEPabc13)
   ATP [cytosol] + Gly asp L [extracellular space] + H2O [cytosol] => ADP [cytosol] + Gly asp L [cytosol] + H+ [cytosol] + Phosphate [cytosol]
   Genes: k141_76_25 and k141_76_62 and k141_76_63
   MetaNetX MNXR142734

32. Dipeptide transport via ABC system  gly pro L (DIPEPabc14)
   ATP [cytosol] + Gly pro L C7H12N2O3 [extracellular space] + H2O [cytosol] => ADP [cytosol] + Gly pro L C7H12N2O3 [cytosol] + H+ [cytosol] + Phosphate [cytosol]
   Genes: k141_76_25 and k141_76_62 and k141_76_63
   MetaNetX MNXR97472

33. Dipeptide transport via ABC system  cgly (DIPEPabc15)
   ATP [cytosol] + Cys Gly [extracellular space] + H2O [cytosol] => ADP [cytosol] + Cys Gly [cytosol] + H+ [cytosol] + Phosphate [cytosol]
   Genes: k141_76_25 and k141_76_62 and k141_76_63
   MetaNetX MNXR96656

34. Dipeptide transport via ABC system  ala glu (DIPEPabc3)
   Ala L glu L [extracellular space] + ATP [cytosol] + H2O [cytosol] => ADP [cytosol] + Ala L glu L [cytosol] + H+ [cytosol] + Phosphate [cytosol]
   Genes: k141_76_25 and k141_76_62 and k141_76_63
   MetaNetX MNXR97474

35. Dipeptide transport via ABC system  gly asn (DIPEPabc8)
   ATP [cytosol] + Gly asn L [extracellular space] + H2O [cytosol] => ADP [cytosol] + Gly asn L [cytosol] + H+ [cytosol] + Phosphate [cytosol]
   Genes: k141_76_25 and k141_76_62 and k141_76_63
   MetaNetX MNXR97479

36. 5-Deoxy-D-ribose transport by diffusion (DRIBtex_1)
   5'-deoxyribose [cytosol] => 5'-deoxyribose [extracellular space]

37. D-serine transport via proton symport (DSERt2)
   H+ [extracellular space] + D-Serine [extracellular space] => H+ [cytosol] + D-Serine [cytosol]
   Genes: k141_163_2 or k141_163_6
   MetaNetX MNXR97798

38. 1-deoxy-d-xyluose transport (DXYLUDtex)
   1-deoxy-D-xylulose [extracellular space] <=> 1-deoxy-D-xylulose [periplasm]
   Rhea 28446, 28447; MetaNetX MNXR97833

39. Iron (II) transport via ABC system (FE2abc)
   ATP [cytosol] + Fe2+ [extracellular space] + H2O [cytosol] => ADP [cytosol] + Fe2+ [cytosol] + H+ [cytosol] + Phosphate [cytosol]
   Genes: k141_132_60 or k141_172_44 or k141_96_33 or k141_96_65
   MetaNetX MNXR99504

40. Iron (III) transport via ABC system (FE3abc), EC 3.6.3.30
   ATP [cytosol] + Iron (Fe3+) [extracellular space] + H2O [cytosol] => ADP [cytosol] + Iron (Fe3+) [cytosol] + H+ [cytosol] + Phosphate [cytosol]
   Genes: k141_158_67 or k141_172_3 or k141_172_44 or k141_173_29 or k141_55_1 or k141_96_33
   Rhea 12332, 12333; MetaNetX MNXR99525

41. Ferric iron uptake, plasma membrane (FE3t)
   Iron (Fe3+) [extracellular space] <=> Iron (Fe3+) [cytosol]
   Genes: k141_119_12
   Rhea 34971, 34972; MetaNetX MNXR99522

42. Iron  III  dicitrate transport via ABC system (FEDCabc)
   ATP [cytosol] + 2 Citrate [extracellular space] + Iron (Fe3+) [extracellular space] + H2O [cytosol] => ADP [cytosol] + 2 Citrate [cytosol] + Iron (Fe3+) [cytosol] + H+ [cytosol] + Phosphate [cytosol]
   Genes: k141_172_44 or k141_53_23
   MetaNetX MNXR99538

43. D-fructose transport via PEP:Pyr PTS (FRUpts)
   D-Fructose [extracellular space] + Phosphoenolpyruvate [cytosol] => D-Fructose 1-phosphate [cytosol] + Pyruvate [cytosol]
   Genes: k141_117_2
   MetaNetX MNXR99661

44. D-fructose transport in via proton symport (periplasm) (FRUt3)
   D-Fructose [periplasm] + H+ [periplasm] => D-Fructose [cytosol] + H+ [cytosol]
   Genes: k141_162_6
   MetaNetX MNXR99664

45. Galactomannan transport via ABC system (GALMAN4abc)
   ATP [cytosol] + Galactomannan(n=4 repeat units mannose, alpha-1,4 man) [extracellular space] + H2O [cytosol] => ADP [cytosol] + Galactomannan(n=4 repeat units mannose, alpha-1,4 man) [cytosol] + H+ [cytosol] + Phosphate [cytosol]
   Genes: k141_120_74 and k141_76_64 and k141_76_65
   MetaNetX MNXR99989

46. Galactomannan transport via ABC system (GALMAN6abc)
   ATP [cytosol] + Galactomannan(n=6 repeat units mannose, alpha-1,4 man) [extracellular space] + H2O [cytosol] => ADP [cytosol] + Galactomannan(n=6 repeat units mannose, alpha-1,4 man) [cytosol] + H+ [cytosol] + Phosphate [cytosol]
   Genes: k141_120_74 and k141_76_64 and k141_76_65
   MetaNetX MNXR99994

47. Galactitol transport via PEP:Pyr PTS (GALTpts)
   Galactitol [extracellular space] + Phosphoenolpyruvate [cytosol] => Galactitol 1-phosphate [cytosol] + Pyruvate [cytosol]
   Genes: k141_117_2
   MetaNetX MNXR100018

48. D-galactose transport via ABC system (GALabc), EC 3.6.3.17
   ATP [cytosol] + D-Galactose [extracellular space] + H2O [cytosol] => ADP [cytosol] + D-Galactose [cytosol] + H+ [cytosol] + Phosphate [cytosol]
   Genes: k141_105_13 or k141_124_4
   MetaNetX MNXR100023

49. D galactose transport in via proton symport (GALt2)
   D-Galactose [extracellular space] + H+ [extracellular space] => D-Galactose [cytosol] + H+ [cytosol]
   Genes: k141_162_6 or k141_172_64
   Rhea 29019, 29020; MetaNetX MNXR100026

50. D-glucosamine transport via PEP:Pyr PTS (GAMpts)
   D-Glucosamine [extracellular space] + Phosphoenolpyruvate [cytosol] => D-Glucosamine 6-phosphate [cytosol] + Pyruvate [cytosol]
   Genes: k141_117_2 or k141_162_5
   MetaNetX MNXR100034

51. D-glucose transport via ABC system (GLCabc), EC 3.6.3.17
   ATP [cytosol] + D-Glucose [extracellular space] + H2O [cytosol] => ADP [cytosol] + D-Glucose [cytosol] + H+ [cytosol] + Phosphate [cytosol]
   Genes: k141_124_4 or (k141_153_20 and k141_163_38) or (k141_112_8 and k141_153_20 and k141_64_17) or (k141_112_8 and k141_156_28 and k141_76_2 and k141_76_3)
   MetaNetX MNXR100236

52. D-glucose transport via PEP:Pyr PTS (GLCpts)
   D-Glucose [extracellular space] + Phosphoenolpyruvate [cytosol] => D-Glucose 6-phosphate [cytosol] + Pyruvate [cytosol]
   Genes: k141_117_2 or k141_162_5 or (k141_117_2 and k141_162_5)
   MetaNetX MNXR100237

53. L-glutamine transport via ABC system (GLNabc), EC 3.6.3.21
   ATP [cytosol] + L-Glutamine [extracellular space] + H2O [cytosol] => ADP [cytosol] + L-Glutamine [cytosol] + H+ [cytosol] + Phosphate [cytosol]
   Genes: k141_105_25 or k141_120_58 or k141_163_4 or k141_53_33 or k141_81_37 or (k141_105_24 and k141_81_37) or (k141_105_25 and k141_120_57) or (k141_120_58 and k141_53_34) or (k141_105_23 and k141_105_24 and k141_105_25 and k141_53_33) or (k141_53_33 and k141_53_34 and k141_53_35 and k141_53_36)
   Rhea 29895, 29896; MetaNetX MNXR100258

54. Glucan transport via ATP transporter (GLUCAN2abc)
   ATP [cytosol] + Beta-1,3/1,4-glucan (Barley, n=6, Glc beta1->3,4 Glc) [extracellular space] + H2O [cytosol] => ADP [cytosol] + Beta-1,3/1,4-glucan (Barley, n=6, Glc beta1->3,4 Glc) [cytosol] + H+ [cytosol] + Phosphate [cytosol]
   MetaNetX MNXR100279

55. Glucan transport via ATP transporter (GLUCANabc)
   ATP [cytosol] + Beta-1,3/1,4-glucan (Barley, n=4, Glc beta1->3,4 Glc) [extracellular space] + H2O [cytosol] => ADP [cytosol] + Beta-1,3/1,4-glucan (Barley, n=4, Glc beta1->3,4 Glc) [cytosol] + H+ [cytosol] + Phosphate [cytosol]
   MetaNetX MNXR100280

56. L-glutamate transport via ABC system (GLUabc), EC 3.6.3.21
   ATP [cytosol] + L-Glutamate [extracellular space] + H2O [cytosol] => ADP [cytosol] + L-Glutamate [cytosol] + H+ [cytosol] + Phosphate [cytosol]
   Genes: k141_105_25 or k141_120_58 or k141_163_4 or k141_53_33 or (k141_105_25 and k141_120_57) or (k141_105_25 and k141_53_33)
   Rhea 29035, 29036; MetaNetX MNXR100299

57. Glycine betaine transport via ABC system (GLYBabc)
   ATP [cytosol] + Glycine betaine [extracellular space] + H2O [cytosol] => ADP [cytosol] + Glycine betaine [cytosol] + H+ [cytosol] + Phosphate [cytosol]
   Genes: k141_108_21 or k141_132_16 or (k141_163_45 and k141_172_93 and k141_70_7)
   Rhea 32783, 32784; MetaNetX MNXR100314

58. Sn-Glycerol 3-phosphate transport via ABC system (GLYC3Pabc), EC 3.6.3.20
   ATP [cytosol] + Glycerol 3-phosphate [extracellular space] + H2O [cytosol] => ADP [cytosol] + Glycerol 3-phosphate [cytosol] + H+ [cytosol] + Phosphate [cytosol]
   Genes: (k141_112_8 and k141_163_38 and k141_64_16) or (k141_153_19 and k141_163_38 and k141_51_9)
   Rhea 21668, 21669; MetaNetX MNXR100320

59. Glycine transport via ABC system (GLYabcpp)
   ATP [cytosol] + Glycine [periplasm] + H2O [cytosol] => ADP [cytosol] + Glycine [cytosol] + H+ [cytosol] + Phosphate [cytosol]
   Genes: (k141_105_23 and k141_105_25 and k141_53_34) or (k141_0_15 and k141_0_16 and k141_0_17 and k141_0_18)
   MetaNetX MNXR100367

60. Glutathione transport (GTHRDt2_1)
   ATP [cytosol] + Reduced glutathione [extracellular space] + H2O [cytosol] => ADP [cytosol] + Reduced glutathione [cytosol] + H+ [cytosol] + Phosphate [cytosol]
   Genes: k141_76_25 or (k141_105_25 and k141_53_33) or (k141_53_33 and k141_53_35) or (k141_76_25 and k141_76_63) or (k141_76_25 and k141_76_64) or (k141_120_72 and k141_120_73 and k141_76_65) or (k141_76_25 and k141_76_63 and k141_76_64)

61. H2s transport (diffusion) (H2St1)
   Hydrogen sulfide [cytosol] <=> Hydrogen sulfide [extracellular space]
   Genes: none (spontaneous)
   MetaNetX MNXR100494

62. Hydrogen transport (H2td)
   Hydrogen [cytosol] <=> Hydrogen [extracellular space]
   MetaNetX MNXR100495

63. Hexanesulfonate transport via ABC system (HEXSabc)
   ATP [cytosol] + H2O [cytosol] + Hexanesulfonate [extracellular space] => ADP [cytosol] + H+ [cytosol] + Hexanesulfonate [cytosol] + Phosphate [cytosol]
   Genes: k141_158_18
   MetaNetX MNXR100620

64. THIA Transport (HIAt)
   3-[(3aS,4S,5R,7aS)-5-hydroxy-7a-methyl-1-oxo-octahydro-1H-indene-4-carboxylate [extracellular space] <=> 3-[(3aS,4S,5R,7aS)-5-hydroxy-7a-methyl-1-oxo-octahydro-1H-indene-4-carboxylate [cytosol]

65. L-histidine transport via ABC system (HISabc), EC 3.6.3.21
   ATP [cytosol] + H2O [cytosol] + L-Histidine [extracellular space] => ADP [cytosol] + H+ [cytosol] + L-Histidine [cytosol] + Phosphate [cytosol]
   Genes: k141_105_25 or k141_120_58 or k141_163_4 or k141_53_33
   Rhea 29891, 29892; MetaNetX MNXR100644

66. L histidine reversible transport via proton symport (HISt2r)
   H+ [extracellular space] + L-Histidine [extracellular space] => H+ [cytosol] + L-Histidine [cytosol]
   Genes: k141_96_10
   Rhea 37047, 37048; MetaNetX MNXR100645

67. Hydroxymethl pyrimidine phosphate ABC transport (HMPPtr)
   4-Amino-5-hydroxymethyl-2-methylpyrimidine [extracellular space] + ATP [cytosol] + H2O [cytosol] => 4-Amino-5-hydroxymethyl-2-methylpyrimidine [cytosol] + ADP [cytosol] + H+ [cytosol] + Phosphate [cytosol]
   Genes: k141_54_17

68. Indoleacetaldehyde transport  extracellular (ID3ACALDt)
   Indole 3 acetaldehyde [cytosol] <=> Indole 3 acetaldehyde [extracellular space]
   MetaNetX MNXR100791

69. L-isoleucine transport via ABC system (ILEabc)
   ATP [cytosol] + H2O [cytosol] + L-Isoleucine [extracellular space] => ADP [cytosol] + H+ [cytosol] + L-Isoleucine [cytosol] + Phosphate [cytosol]
   Genes: k141_105_25 or k141_120_58 or k141_163_4 or k141_53_33 or (k141_0_15 and k141_0_16 and k141_0_17 and k141_0_18)
   Rhea 29819, 29820; MetaNetX MNXR100821

70. L isoleucine reversible transport via proton symport (ILEt2r)
   H+ [extracellular space] + L-Isoleucine [extracellular space] => H+ [cytosol] + L-Isoleucine [cytosol]
   Genes: k141_137_64 or k141_173_21 or (k141_173_20 and k141_173_21)
   MetaNetX MNXR100822

71. Myo-Inositol transport (transport mechanism unknown - evidence from biolog data) (INOST_Et)
   Myo-Inositol [extracellular space] <=> Myo-Inositol [cytosol]

72. Inositol transport in via ABC transport (INSTabc)
   ATP [cytosol] + H2O [cytosol] + Myo-Inositol [extracellular space] => ADP [cytosol] + H+ [cytosol] + Myo-Inositol [cytosol] + Phosphate [cytosol]
   Genes: k141_112_8
   MetaNetX MNXR100846

73. Inositol transport in via proton symport (INSTt2)
   H+ [extracellular space] + Myo-Inositol [extracellular space] => H+ [cytosol] + Myo-Inositol [cytosol]
   Genes: k141_162_6 or k141_76_55
   MetaNetX MNXR100841

74. Lactose transport via ABC system (import) (LCTSabc)
   ATP [cytosol] + H2O [cytosol] + Lactose [extracellular space] => ADP [cytosol] + H+ [cytosol] + Lactose [cytosol] + Phosphate [cytosol]
   Genes: (k141_120_63 and k141_51_9) or (k141_153_20 and k141_163_38)
   MetaNetX MNXR101024

75. Cysteate transport via ABC system (LCYSTabc)
   L-Cysteate [extracellular space] + ATP [cytosol] + H2O [cytosol] => L-Cysteate [cytosol] + ADP [cytosol] + H+ [cytosol] + Phosphate [cytosol]
   Genes: k141_158_18
   MetaNetX MNXR101033

76. L-leucine transport via ABC system (LEUabc)
   ATP [cytosol] + H2O [cytosol] + L-Leucine [extracellular space] => ADP [cytosol] + H+ [cytosol] + L-Leucine [cytosol] + Phosphate [cytosol]
   Genes: k141_105_25 or k141_120_58 or k141_163_4 or k141_53_33 or (k141_0_15 and k141_0_16 and k141_0_17 and k141_0_18)
   Rhea 29807, 29808; MetaNetX MNXR101054

77. L-leucine transport in via sodium symport (LEUt4rpp)
   L-Leucine [periplasm] + Sodium [periplasm] <=> L-Leucine [cytosol] + Sodium [cytosol]
   Genes: k141_137_64
   Rhea 29263, 29264; MetaNetX MNXR101056

78. L leucine reversible transport via proton symport (LEUt2r)
   H+ [extracellular space] + L-Leucine [extracellular space] => H+ [cytosol] + L-Leucine [cytosol]
   Genes: k141_137_64 or k141_173_21 or k141_46_8 or (k141_173_20 and k141_173_21)
   MetaNetX MNXR101055

79. Lipoate transport via proton symport (LIPOPBt)
   H+ [extracellular space] + Lipoate [extracellular space] => H+ [cytosol] + Lipoate [cytosol]
   Genes: k141_120_14

80. Laminoribiose transport via ABC-transporter (LMN2abc)
   ATP [cytosol] + H2O [cytosol] + Laminaribiose [extracellular space] => ADP [cytosol] + H+ [cytosol] + Laminaribiose [cytosol] + Phosphate [cytosol]
   Genes: k141_124_4
   MetaNetX MNXR101099

81. MALTHPabc
   ATP [cytosol] + H2O [cytosol] + Maltoheptaose [extracellular space] => ADP [cytosol] + H+ [cytosol] + Maltoheptaose [cytosol] + Phosphate [cytosol]
   Genes: k141_112_8 and k141_153_20 and k141_64_17
   MetaNetX MNXR101352

82. Maltohexaose transport via ABC system (MALTHXabc)
   ATP [cytosol] + H2O [cytosol] + Maltohexaose [extracellular space] => ADP [cytosol] + H+ [cytosol] + Maltohexaose [cytosol] + Phosphate [cytosol]
   Genes: k141_112_8 and k141_120_68 and k141_163_37 and k141_163_38
   MetaNetX MNXR101353

83. Maltotriose transport via ABC system (MALTTRabc), EC 3.6.3
   ATP [cytosol] + H2O [cytosol] + Maltotriose [extracellular space] => ADP [cytosol] + H+ [cytosol] + Maltotriose [cytosol] + Phosphate [cytosol]
   Genes: k141_124_4 or k141_163_38 or (k141_112_8 and k141_120_68 and k141_163_37 and k141_163_38)
   MetaNetX MNXR101358

84. Maltose transport via ABC system (MALTabc), EC 3.6.3.19
   ATP [cytosol] + H2O [cytosol] + Maltose [extracellular space] => ADP [cytosol] + H+ [cytosol] + Maltose [cytosol] + Phosphate [cytosol]
   Genes: k141_112_8 or k141_124_4 or k141_163_38 or (k141_153_20 and k141_163_38) or (k141_163_37 and k141_163_38) or (k141_163_38 and k141_76_2) or (k141_112_8 and k141_153_20 and k141_64_17) or (k141_120_68 and k141_163_37 and k141_163_38) or (k141_64_15 and k141_64_16 and k141_64_17) or (k141_112_8 and k141_156_28 and k141_76_2 and k141_76_3)
   Rhea 22132, 22133; MetaNetX MNXR101362